Transport [c, lp] in Saccharomyces cerevisiae S288C
Subsystem of Model Exported from COBRA Toolbox (hongzhonglu/yeast_GEM_multi_omics_analysis), a genome-scale metabolic model of Saccharomyces cerevisiae S288C. It holds 34 reactions.

reaction | equation | compartment | EC | gene rule | PMID
r_1759: ergosterol transport | ergosterol (s_0666) <-> ergosterol (s_0669) | cytoplasm | - | - | -
r_1827: H+ diffusion | H+ (s_0794) <-> H+ (s_0798) | cytoplasm | - | - | -
r_2125: coenzyme A: cytoplasm to LP | CoA (s_0529) <-> CoA (s_0531) | cytoplasm | - | - | -
r_3571: hexadecanoate (n-C16:0) transport, cytoplasm-lipid particle | palmitate (s_1286) <-> palmitate (s_2846) | cytoplasm | - | - | -
r_3572: hexadecenoate (n-C16:1) transport, cytoplasm-lipid particle | palmitoleate (s_1293) <-> palmitoleate (s_2848) | cytoplasm | - | - | -
r_3573: octadecanoate (n-C18:0) transport, cytoplasm-lipid particle | stearate (s_1449) <-> stearate (s_2850) | cytoplasm | - | - | -
r_3574: octadecenoate (n-C18:1) transport, cytoplasm-lipid particle | oleate (s_1260) <-> oleate (s_2852) | cytoplasm | - | - | -
r_3575: lauroyl-CoA transport, cytoplasm-lipid particle | lauroyl-CoA (s_1073) <-> lauroyl-CoA (s_2843) | cytoplasm | - | - | -
r_3576: myristoyl-CoA transport, cytoplasm-lipid particle | myristoyl-CoA (s_1176) <-> myristoyl-CoA (s_2845) | cytoplasm | - | - | -
r_3577: palmitoyl-CoA transport, cytoplasm-lipid particle | palmitoyl-CoA (s_1302) <-> palmitoyl-CoA (s_2847) | cytoplasm | - | - | -
r_3578: palmitoleoyl-CoA transport, cytoplasm-lipid particle | palmitoleoyl-CoA(4-) (s_2877) <-> palmitoleoyl-CoA(4-) (s_2849) | cytoplasm | - | - | -
r_3579: stearoyl-CoA transport, cytoplasm-lipid particle | stearoyl-CoA (s_1454) <-> stearoyl-CoA (s_2851) | cytoplasm | - | - | -
r_3580: oleoyl-CoA transport, cytoplasm-lipid particle | oleoyl-CoA (s_1262) <-> oleoyl-CoA (s_2853) | cytoplasm | - | - | -
r_3581: glycerol 3-phosphate transport, cytoplasm-lipid particle | glycerol 3-phosphate (s_0767) <-> glycerol 3-phosphate (s_0769) | cytoplasm | - | - | -
r_3582: dihydroxyacetone phosphate transport, cytoplasm-lipid particle | dihydroxyacetone phosphate (s_0629) <-> dihydroxyacetone phosphate (s_0631) | cytoplasm | - | - | -
r_3583: NADPH transport, cytoplasm-lipid particle | NADPH (s_1212) <-> NADPH (s_2952) | cytoplasm | - | - | -
r_3584: NADP(+) transport, cytoplasm-lipid particle | NADP(+) (s_1207) <-> NADP(+) (s_2953) | cytoplasm | - | - | -
r_3585: ATP transport, cytoplasm-lipid particle | ATP (s_0434) <-> ATP (s_2840) | cytoplasm | - | - | -
r_3586: AMP transport, cytoplasm-lipid particle | AMP (s_0423) <-> AMP (s_2842) | cytoplasm | - | - | -
r_3587: diphosphate transport, cytoplasm-lipid particle | diphosphate (s_0633) <-> diphosphate (s_0635) | cytoplasm | - | - | -
r_3588: diglyceride (1-16:0, 2-16:1) transport, cytoplasm-lipid particle | diglyceride (1-16:0, 2-16:1) (s_3497) <-> diglyceride (1-16:0, 2-16:1) (s_3043) | cytoplasm | - | - | -
r_3589: diglyceride (1-16:1, 2-16:1) transport, cytoplasm-lipid particle | diglyceride (1-16:1, 2-16:1) (s_3500) <-> diglyceride (1-16:1, 2-16:1) (s_3047) | cytoplasm | - | - | -
r_3590: diglyceride (1-18:0, 2-16:1) transport, cytoplasm-lipid particle | diglyceride (1-18:0, 2-16:1) (s_3502) <-> diglyceride (1-18:0, 2-16:1) (s_3051) | cytoplasm | - | - | -
r_3591: diglyceride (1-18:1, 2-16:1) transport, cytoplasm-lipid particle | diglyceride (1-18:1, 2-16:1) (s_3504) <-> diglyceride (1-18:1, 2-16:1) (s_3055) | cytoplasm | - | - | -
r_3592: diglyceride (1-16:0, 2-18:1) transport, cytoplasm-lipid particle | diglyceride (1-16:0, 2-18:1) (s_3506) <-> diglyceride (1-16:0, 2-18:1) (s_3045) | cytoplasm | - | - | -
r_3593: diglyceride (1-16:1, 2-18:1) transport, cytoplasm-lipid particle | diglyceride (1-16:1, 2-18:1) (s_3508) <-> diglyceride (1-16:1, 2-18:1) (s_3049) | cytoplasm | - | - | -
r_3594: diglyceride (1-18:0, 2-18:1) transport, cytoplasm-lipid particle | diglyceride (1-18:0, 2-18:1) (s_3510) <-> diglyceride (1-18:0, 2-18:1) (s_3053) | cytoplasm | - | - | -
r_3595: diglyceride (1-18:1, 2-18:1) transport, cytoplasm-lipid particle | diglyceride (1-18:1, 2-18:1) (s_3512) <-> diglyceride (1-18:1, 2-18:1) (s_3057) | cytoplasm | - | - | -
r_3596: H2O transport, cytoplasm-lipid particle | H2O (s_0803) <-> H2O (s_3657) | cytoplasm | - | - | -
r_3597: glycerol transport, lipid particle-cytoplasm | glycerol (s_3684) <-> glycerol (s_0765) | cytoplasm | - | - | -
r_3598: docosanoyl-CoA transport, lipid particle-cytoplasm | docosanoyl-CoA (s_2872) <-> docosanoyl-CoA (s_2880) | cytoplasm | - | - | -
r_3599: tetracosanoyl-CoA transport, lipid particle-cytoplasm | tetracosanoyl-CoA (s_2874) <-> tetracosanoyl-CoA (s_1479) | cytoplasm | - | - | -
r_3600: hexacosanoyl-CoA transport, lipid particle-cytoplasm | hexacosanoyl-CoA (s_2876) <-> hexacosanoyl-CoA (s_0816) | cytoplasm | - | - | -
r_4604: farnesyl diphosphate transport | farnesyl diphosphate (s_0190) <-> farnesyl diphosphate (s_0692) | cytoplasm | - | - | -